Biosynthesis of amino acids - Brevundimonas nasdae
KEGG pathway bnd01230
Organism: Brevundimonas nasdae (Prokaryotes > Bacteria > Alphaproteobacteria > Brevundimonas)
Projected from a reference pathway through KEGG orthologs, so not all of it need apply to this organism.
Class: Pathway map

This map presents a modular architecture of the biosynthesis pathways of twenty amino acids, which may be viewed as consisting of the core part and its extensions. The core part is the KEGG module for conversion of three-carbon compounds from glyceraldehyde-3P to pyruvate, together with the pathways around serine and glycine. This KEGG module is the most conserved one in the KEGG MODULE database and is found in almost all the completely sequenced genomes. The extensions are the pathways containing the reaction modules RM001, RM033, RM032, and RM002 for biosynthesis of branched-chain amino acids (left) and basic amino acids (bottom), and the pathways for biosynthesis of histidine and aromatic amino acids (top right). It is interesting to note that the so-called essential amino acids that cannot be synthesized in human and other organisms generally appear in these extensions. Furthermore, the bottom extension of basic amino acids appears to be most divergent containing multiple pathways for lysine biosynthesis and multiple gene sets for arginine biosynthesis.

Valine/isoleucine biosynthesis, pyruvate => valine / 2-oxobutanoate => isoleucine (module M00019, complete in this genome):
Step 1: Pyruvate => (S)-2-Acetolactate. (S)-2-Acetolactate + CO2 <=> 2 Pyruvate (R00226, EC 2.2.1.6). Catalysed by acetolactate synthase I/II/III large subunit: ilvG (KWG56_10290); acetolactate synthase II small subunit: KWG56_10285.
Step 2: (S)-2-Acetolactate <=> 3-Hydroxy-3-methyl-2-oxobutanoic acid (R05071, EC 1.1.1.86). Catalysed by ketol-acid reductoisomerase: ilvC (KWG56_05950), ilvC (KWG56_10295).
Step 3: 3-Hydroxy-3-methyl-2-oxobutanoic acid => (R)-2,3-Dihydroxy-3-methylbutanoate. (R)-2,3-Dihydroxy-3-methylbutanoate + NADP+ <=> 3-Hydroxy-3-methyl-2-oxobutanoic acid + NADPH + H+ (R04440, EC 1.1.1.86). Catalysed by ketol-acid reductoisomerase: ilvC.
* Alternative to steps 2-3: (S)-2-Acetolactate => (R)-2,3-Dihydroxy-3-methylbutanoate. (R)-2,3-Dihydroxy-3-methylbutanoate + NADP+ <=> (S)-2-Acetolactate + NADPH + H+ (R04439, EC 1.1.1.86). Catalysed by ketol-acid reductoisomerase: ilvC.
Step 4: (R)-2,3-Dihydroxy-3-methylbutanoate => 3-Methyl-2-oxobutanoic acid. (R)-2,3-Dihydroxy-3-methylbutanoate <=> 3-Methyl-2-oxobutanoic acid + H2O (R04441, EC 4.2.1.9). Catalysed by dihydroxy-acid dehydratase: KWG56_10300.
Step 5: 3-Methyl-2-oxobutanoic acid <=> L-Valine. L-Valine + 2-Oxoglutarate <=> 3-Methyl-2-oxobutanoic acid + L-Glutamate (R01214, EC 2.6.1.42). Catalysed by branched-chain amino acid aminotransferase: KWG56_01070, KWG56_10280.
Step 6: New starting compound: 2-Oxobutanoate => (S)-2-Aceto-2-hydroxybutanoate. Pyruvate + 2-Oxobutanoate <=> (S)-2-Aceto-2-hydroxybutanoate + CO2 (R08648, EC 2.2.1.6). Catalysed by acetolactate synthase I/II/III large subunit: ilvG; acetolactate synthase II small subunit: KWG56_10285.
Step 7: (S)-2-Aceto-2-hydroxybutanoate <=> (R)-3-Hydroxy-3-methyl-2-oxopentanoate (R05069, EC 1.1.1.86). Catalysed by ketol-acid reductoisomerase: ilvC.
Step 8: (R)-3-Hydroxy-3-methyl-2-oxopentanoate => (R)-2,3-Dihydroxy-3-methylpentanoate. (R)-2,3-Dihydroxy-3-methylpentanoate + NADP+ <=> (R)-3-Hydroxy-3-methyl-2-oxopentanoate + NADPH + H+ (R05068, EC 1.1.1.86). Catalysed by ketol-acid reductoisomerase: ilvC.
Step 9: (R)-2,3-Dihydroxy-3-methylpentanoate => (S)-3-Methyl-2-oxopentanoic acid. (R)-2,3-Dihydroxy-3-methylpentanoate <=> (S)-3-Methyl-2-oxopentanoic acid + H2O (R05070, EC 4.2.1.9). Catalysed by dihydroxy-acid dehydratase: KWG56_10300.
Step 10: (S)-3-Methyl-2-oxopentanoic acid <=> L-Isoleucine. L-Isoleucine + 2-Oxoglutarate <=> (S)-3-Methyl-2-oxopentanoic acid + L-Glutamate (R02199, EC 2.6.1.42). Catalysed by branched-chain amino acid aminotransferase: KWG56_01070, KWG56_10280.

Lysine biosynthesis, succinyl-DAP pathway, aspartate => lysine (module M00016, complete in this genome):
Step 1: L-Aspartate => 4-Phospho-L-aspartate. ATP + L-Aspartate <=> ADP + 4-Phospho-L-aspartate (R00480, EC 2.7.2.4). Catalysed by aspartate kinase: KWG56_16860.
Step 2: 4-Phospho-L-aspartate => L-Aspartate 4-semialdehyde. L-Aspartate 4-semialdehyde + Orthophosphate + NADP+ <=> 4-Phospho-L-aspartate + NADPH + H+ (R02291, EC 1.2.1.11). Catalysed by aspartate-semialdehyde dehydrogenase: KWG56_15425, KWG56_16060.
Step 3: L-Aspartate 4-semialdehyde => (2S,4S)-4-Hydroxy-2,3,4,5-tetrahydrodipicolinate. L-Aspartate 4-semialdehyde + Pyruvate <=> (2S,4S)-4-Hydroxy-2,3,4,5-tetrahydrodipicolinate + H2O (R10147, EC 4.3.3.7). Catalysed by 4-hydroxy-tetrahydrodipicolinate synthase: dapA (KWG56_05395).
Step 4: (2S,4S)-4-Hydroxy-2,3,4,5-tetrahydrodipicolinate => 2,3,4,5-Tetrahydrodipicolinate. 2,3,4,5-Tetrahydrodipicolinate + NAD+ + H2O <=> (2S,4S)-4-Hydroxy-2,3,4,5-tetrahydrodipicolinate + NADH + H+ (R04198, EC 1.17.1.8). Catalysed by 4-hydroxy-tetrahydrodipicolinate reductase: dapB (KWG56_16165). Alternatively: 2,3,4,5-Tetrahydrodipicolinate + NADP+ + H2O <=> (2S,4S)-4-Hydroxy-2,3,4,5-tetrahydrodipicolinate + NADPH + H+ (R04199, EC 1.17.1.8). Catalysed by 4-hydroxy-tetrahydrodipicolinate reductase: dapB.
Step 5: 2,3,4,5-Tetrahydrodipicolinate => N-Succinyl-2-L-amino-6-oxoheptanedioate. Succinyl-CoA + 2,3,4,5-Tetrahydrodipicolinate + H2O <=> CoA + N-Succinyl-2-L-amino-6-oxoheptanedioate (R04365, EC 2.3.1.117). Catalysed by 2,3,4,5-tetrahydropyridine-2,6-dicarboxylate N-succinyltransferase: dapD (KWG56_12950).
Step 6: N-Succinyl-2-L-amino-6-oxoheptanedioate => N-Succinyl-LL-2,6-diaminoheptanedioate. N-Succinyl-LL-2,6-diaminoheptanedioate + 2-Oxoglutarate <=> N-Succinyl-2-L-amino-6-oxoheptanedioate + L-Glutamate (R04475, EC 2.6.1.17). Catalysed by acetylornithine/N-succinyldiaminopimelate aminotransferase: KWG56_13355; N-succinyldiaminopimelate aminotransferase: KWG56_07735.
Step 7: N-Succinyl-LL-2,6-diaminoheptanedioate => LL-2,6-Diaminoheptanedioate. N-Succinyl-LL-2,6-diaminoheptanedioate + H2O <=> Succinate + LL-2,6-Diaminoheptanedioate (R02734, EC 3.5.1.18). Catalysed by succinyl-diaminopimelate desuccinylase: dapE (KWG56_16345).
Step 8: LL-2,6-Diaminoheptanedioate <=> meso-2,6-Diaminoheptanedioate (R02735, EC 5.1.1.7). Catalysed by diaminopimelate epimerase: dapF (KWG56_14880).
Step 9: meso-2,6-Diaminoheptanedioate => L-Lysine. meso-2,6-Diaminoheptanedioate <=> L-Lysine + CO2 (R00451, EC 4.1.1.20). Catalysed by diaminopimelate decarboxylase: lysA (KWG56_13175).

Methionine biosynthesis, aspartate => homoserine => methionine (module M00017, complete in this genome):
Step 1: L-Aspartate => 4-Phospho-L-aspartate. Reaction R00480 (KWG56_16860), as in step 1 of module M00016.
Step 2: 4-Phospho-L-aspartate => L-Aspartate 4-semialdehyde. Reaction R02291 (KWG56_15425, KWG56_16060), as in step 2 of module M00016.
Step 3: L-Aspartate 4-semialdehyde => L-Homoserine. L-Homoserine + NAD+ <=> L-Aspartate 4-semialdehyde + NADH + H+ (R01773, EC 1.1.1.3). Catalysed by homoserine dehydrogenase: KWG56_11630. Alternatively: L-Homoserine + NADP+ <=> L-Aspartate 4-semialdehyde + NADPH + H+ (R01775, EC 1.1.1.3). Catalysed by homoserine dehydrogenase: KWG56_11630.
Step 4: L-Homoserine => O-Succinyl-L-homoserine. Succinyl-CoA + L-Homoserine <=> CoA + O-Succinyl-L-homoserine (R01777, EC 2.3.1.46). Catalysed by homoserine O-acetyltransferase/O-succinyltransferase: KWG56_11635.
Step 5: O-Succinyl-L-homoserine => L-Cystathionine. O-Succinyl-L-homoserine + L-Cysteine <=> L-Cystathionine + Succinate (R03260, EC 2.5.1.48). Catalysed by cystathionine gamma-synthase: metB (KWG56_11640).
Step 6: From the product of step 3: L-Homoserine => O-Phospho-L-homoserine. ATP + L-Homoserine <=> ADP + O-Phospho-L-homoserine (R01771, EC 2.7.1.39). Catalysed by homoserine kinase type II: thrB (KWG56_11625).
Step 7: O-Phospho-L-homoserine => L-Cystathionine. Reaction R13363. No gene is listed for this step.
Step 8: L-Cystathionine => L-Homocysteine. L-Cystathionine + H2O <=> L-Homocysteine + Ammonia + Pyruvate (R01286, EC 4.4.1.13). Catalysed by cysteine-S-conjugate beta-lyase: metC (KWG56_05045).
Step 9: L-Homocysteine => L-Methionine. 5-Methyltetrahydrofolate + L-Homocysteine <=> Tetrahydrofolate + L-Methionine (R00946, EC 2.1.1.13). Catalysed by 5-methyltetrahydrofolate--homocysteine methyltransferase: metH (KWG56_02465), KWG56_02470. Alternatively: 5-Methyltetrahydropteroyltri-L-glutamate + L-Homocysteine <=> Tetrahydropteroyltri-L-glutamate + L-Methionine (R04405, EC 2.1.1.14). Catalysed by 5-methyltetrahydropteroyltriglutamate--homocysteine methyltransferase: KWG56_08035.

Histidine biosynthesis, PRPP => histidine (module M00026, complete in this genome):
Step 1: 5-Phospho-alpha-D-ribose 1-diphosphate => 1-(5-Phospho-D-ribosyl)-ATP. 1-(5-Phospho-D-ribosyl)-ATP + Diphosphate <=> ATP + 5-Phospho-alpha-D-ribose 1-diphosphate (R01071, EC 2.4.2.17). Catalysed by ATP phosphoribosyltransferase: hisG (KWG56_18160).
Step 2: 1-(5-Phospho-D-ribosyl)-ATP => Phosphoribosyl-AMP. 1-(5-Phospho-D-ribosyl)-ATP + H2O <=> Phosphoribosyl-AMP + Diphosphate (R04035, EC 3.6.1.31). Catalysed by phosphoribosyl-AMP cyclohydrolase / phosphoribosyl-ATP pyrophosphohydrolase: KWG56_18130.
Step 3: Phosphoribosyl-AMP => 5-(5-Phospho-D-ribosylaminoformimino)-1-(5-phosphoribosyl)-imidazole-4-carboxamide. Phosphoribosyl-AMP + H2O <=> 5-(5-Phospho-D-ribosylaminoformimino)-1-(5-phosphoribosyl)-imidazole-4-carboxamide (R04037, EC 3.5.4.19). Catalysed by phosphoribosyl-AMP cyclohydrolase / phosphoribosyl-ATP pyrophosphohydrolase: KWG56_18130.
Step 4: 5-(5-Phospho-D-ribosylaminoformimino)-1-(5-phosphoribosyl)-imidazole-4-carboxamide <=> N-(5'-Phospho-D-1'-ribulosylformimino)-5-amino-1-(5''-phospho-D-ribosyl)-4-imidazolecarboxamide (R04640, EC 5.3.1.16). Catalysed by phosphoribosylformimino-5-aminoimidazole carboxamide ribotide isomerase: hisA (KWG56_18140).
Step 5: N-(5'-Phospho-D-1'-ribulosylformimino)-5-amino-1-(5''-phospho-D-ribosyl)-4-imidazolecarboxamide => D-erythro-1-(Imidazol-4-yl)glycerol 3-phosphate. N-(5'-Phospho-D-1'-ribulosylformimino)-5-amino-1-(5''-phospho-D-ribosyl)-4-imidazolecarboxamide + L-Glutamine <=> D-erythro-1-(Imidazol-4-yl)glycerol 3-phosphate + 1-(5'-Phosphoribosyl)-5-amino-4-imidazolecarboxamide + L-Glutamate (R04558, EC 4.3.2.10). Catalysed by imidazole glycerol-phosphate synthase subunit HisF: hisF (KWG56_18135); imidazole glycerol-phosphate synthase subunit HisH: hisH (KWG56_18145).
Step 6: D-erythro-1-(Imidazol-4-yl)glycerol 3-phosphate => 3-(Imidazol-4-yl)-2-oxopropyl phosphate. D-erythro-1-(Imidazol-4-yl)glycerol 3-phosphate <=> 3-(Imidazol-4-yl)-2-oxopropyl phosphate + H2O (R03457, EC 4.2.1.19). Catalysed by imidazoleglycerol-phosphate dehydratase / histidinol-phosphatase: hisB (KWG56_18150).
Step 7: 3-(Imidazol-4-yl)-2-oxopropyl phosphate => L-Histidinol phosphate. L-Histidinol phosphate + 2-Oxoglutarate <=> 3-(Imidazol-4-yl)-2-oxopropyl phosphate + L-Glutamate (R03243, EC 2.6.1.9). Catalysed by histidinol-phosphate aminotransferase: hisC (KWG56_13220).
Step 8: L-Histidinol phosphate => L-Histidinol. L-Histidinol phosphate + H2O <=> L-Histidinol + Orthophosphate (R03013, EC 3.1.3.15). Catalysed by imidazoleglycerol-phosphate dehydratase / histidinol-phosphatase: hisB; histidinol-phosphatase: hisN (KWG56_16580).
Step 9: L-Histidinol => L-Histidinal. L-Histidinol + NAD+ <=> L-Histidinal + NADH + H+ (R03012, EC 1.1.1.23). Catalysed by histidinol dehydrogenase: hisD (KWG56_18155).
Step 10: L-Histidinal => L-Histidine. L-Histidinal + H2O + NAD+ <=> L-Histidine + NADH + H+ (R01163, EC 1.1.1.23). Catalysed by histidinol dehydrogenase: hisD.

Shikimate pathway, phosphoenolpyruvate + erythrose-4P => chorismate (module M00022, complete in this genome):
Step 1: Phosphoenolpyruvate + D-Erythrose 4-phosphate => 2-Dehydro-3-deoxy-D-arabino-heptonate 7-phosphate. Phosphoenolpyruvate + D-Erythrose 4-phosphate + H2O <=> 2-Dehydro-3-deoxy-D-arabino-heptonate 7-phosphate + Orthophosphate (R01826, EC 2.5.1.54). Catalysed by 3-deoxy-7-phosphoheptulonate synthase: KWG56_06485.
Step 2: 2-Dehydro-3-deoxy-D-arabino-heptonate 7-phosphate => 3-Dehydroquinate. 2-Dehydro-3-deoxy-D-arabino-heptonate 7-phosphate <=> 3-Dehydroquinate + Orthophosphate (R03083, EC 4.2.3.4). Catalysed by 3-dehydroquinate synthase: aroB (KWG56_03680).
Step 3: 3-Dehydroquinate => 3-Dehydroshikimate. 3-Dehydroquinate <=> 3-Dehydroshikimate + H2O (R03084, EC 4.2.1.10). Catalysed by 3-dehydroquinate dehydratase II: aroQ (KWG56_03580).
Step 4: 3-Dehydroshikimate => Shikimate. Shikimate + NADP+ <=> 3-Dehydroshikimate + NADPH + H+ (R02413, EC 1.1.1.25). Catalysed by shikimate dehydrogenase: KWG56_15090.
Step 5: Shikimate => Shikimate 3-phosphate. ATP + Shikimate <=> ADP + Shikimate 3-phosphate (R02412, EC 2.7.1.71). Catalysed by shikimate kinase: KWG56_03675.
Step 6: Shikimate 3-phosphate => 5-O-(1-Carboxyvinyl)-3-phosphoshikimate. Phosphoenolpyruvate + Shikimate 3-phosphate <=> Orthophosphate + 5-O-(1-Carboxyvinyl)-3-phosphoshikimate (R03460, EC 2.5.1.19). Catalysed by 3-phosphoshikimate 1-carboxyvinyltransferase: aroA (KWG56_12275).
Step 7: 5-O-(1-Carboxyvinyl)-3-phosphoshikimate => Chorismate. 5-O-(1-Carboxyvinyl)-3-phosphoshikimate <=> Chorismate + Orthophosphate (R01714, EC 4.2.3.5). Catalysed by chorismate synthase: aroC (KWG56_02415).

Tryptophan biosynthesis, chorismate => tryptophan (module M00023, complete in this genome):
Step 1: Chorismate => Anthranilate. Chorismate + Ammonia <=> Anthranilate + Pyruvate + H2O (R00985, EC 4.1.3.27). Catalysed by anthranilate synthase component I: trpE (KWG56_04855); anthranilate synthase component II: KWG56_04845. Alternatively: Chorismate + L-Glutamine <=> Anthranilate + Pyruvate + L-Glutamate (R00986, EC 4.1.3.27). Catalysed by anthranilate synthase component I: trpE; anthranilate synthase component II: KWG56_04845.
Step 2: Anthranilate => N-(5-Phospho-D-ribosyl)anthranilate. N-(5-Phospho-D-ribosyl)anthranilate + Diphosphate <=> Anthranilate + 5-Phospho-alpha-D-ribose 1-diphosphate (R01073, EC 2.4.2.18). Catalysed by anthranilate phosphoribosyltransferase: trpD (KWG56_04840).
Step 3: N-(5-Phospho-D-ribosyl)anthranilate <=> 1-(2-Carboxyphenylamino)-1-deoxy-D-ribulose 5-phosphate (R03509, EC 5.3.1.24). Catalysed by phosphoribosylanthranilate isomerase: KWG56_12425.
Step 4: 1-(2-Carboxyphenylamino)-1-deoxy-D-ribulose 5-phosphate => Indoleglycerol phosphate. 1-(2-Carboxyphenylamino)-1-deoxy-D-ribulose 5-phosphate <=> Indoleglycerol phosphate + CO2 + H2O (R03508, EC 4.1.1.48). Catalysed by indole-3-glycerol phosphate synthase: trpC (KWG56_04835).
Step 5: Indoleglycerol phosphate => L-Tryptophan. L-Serine + Indoleglycerol phosphate <=> L-Tryptophan + D-Glyceraldehyde 3-phosphate + H2O (R02722, EC 4.2.1.20). Catalysed by tryptophan synthase alpha chain: trpA (KWG56_12410); tryptophan synthase beta chain: trpB (KWG56_12420).

Glycolysis, core module involving three-carbon compounds (module M00002, complete in this genome):
Step 1: Glycerone phosphate <=> D-Glyceraldehyde 3-phosphate. D-Glyceraldehyde 3-phosphate <=> Glycerone phosphate (R01015, EC 5.3.1.1). Catalysed by triosephosphate isomerase (TIM): tpiA (KWG56_04865).
Step 2: D-Glyceraldehyde 3-phosphate <=> 3-Phospho-D-glyceroyl phosphate. D-Glyceraldehyde 3-phosphate + Orthophosphate + NAD+ <=> 3-Phospho-D-glyceroyl phosphate + NADH + H+ (R01061, EC 1.2.1.12). Catalysed by glyceraldehyde 3-phosphate dehydrogenase (phosphorylating): gap (KWG56_10305).
Step 3: 3-Phospho-D-glyceroyl phosphate <=> 3-Phospho-D-glycerate. ATP + 3-Phospho-D-glycerate <=> ADP + 3-Phospho-D-glyceroyl phosphate (R01512, EC 2.7.2.3). Catalysed by phosphoglycerate kinase: KWG56_10315.
Step 4: 3-Phospho-D-glycerate <=> 2-Phospho-D-glycerate. 2-Phospho-D-glycerate <=> 3-Phospho-D-glycerate (R01518, EC 5.4.2.11). Catalysed by 2,3-bisphosphoglycerate-dependent phosphoglycerate mutase: gpmA (KWG56_17515).
Step 5: 2-Phospho-D-glycerate <=> Phosphoenolpyruvate. 2-Phospho-D-glycerate <=> Phosphoenolpyruvate + H2O (R00658, EC 4.2.1.11). Catalysed by enolase 1/2/3: eno (KWG56_06120).
Step 6: Phosphoenolpyruvate => Pyruvate. ATP + Pyruvate <=> ADP + Phosphoenolpyruvate (R00200, EC 2.7.1.40). Catalysed by pyruvate kinase: pyk (KWG56_01575).

Ornithine biosynthesis, glutamate => ornithine (module M00028, complete in this genome):
Step 1: L-Glutamate => N-Acetyl-L-glutamate. Acetyl-CoA + L-Glutamate <=> CoA + N-Acetyl-L-glutamate (R00259, EC 2.3.1.1). Catalysed by glutamate N-acetyltransferase / amino-acid N-acetyltransferase: argJ (KWG56_16925).
Step 2: N-Acetyl-L-glutamate => N-Acetyl-L-glutamate 5-phosphate. ATP + N-Acetyl-L-glutamate <=> ADP + N-Acetyl-L-glutamate 5-phosphate (R02649, EC 2.7.2.8). Catalysed by acetylglutamate kinase: argB (KWG56_12960).
Step 3: N-Acetyl-L-glutamate 5-phosphate => N-Acetyl-L-glutamate 5-semialdehyde. N-Acetyl-L-glutamate 5-semialdehyde + Orthophosphate + NADP+ <=> N-Acetyl-L-glutamate 5-phosphate + NADPH + H+ (R03443, EC 1.2.1.38). Catalysed by N-acetyl-gamma-glutamyl-phosphate reductase: argC (KWG56_05115).
Step 4: N-Acetyl-L-glutamate 5-semialdehyde => N-Acetylornithine. N-Acetylornithine + 2-Oxoglutarate <=> N-Acetyl-L-glutamate 5-semialdehyde + L-Glutamate (R02283, EC 2.6.1.11). Catalysed by acetylornithine/N-succinyldiaminopimelate aminotransferase: KWG56_13355.
Step 5: N-Acetylornithine => L-Ornithine. N-Acetylornithine + L-Glutamate <=> L-Ornithine + N-Acetyl-L-glutamate (R02282, EC 2.3.1.35). Catalysed by glutamate N-acetyltransferase / amino-acid N-acetyltransferase: argJ.

Pentose phosphate pathway, non-oxidative phase, fructose-6P => ribose-5P (module M00007, complete in this genome):
Step 1: D-Fructose 6-phosphate + D-Glyceraldehyde 3-phosphate <=> D-Erythrose 4-phosphate + D-Xylulose 5-phosphate (R01067, EC 2.2.1.1). Catalysed by transketolase: tkt (KWG56_00290).
Step 2: D-Erythrose 4-phosphate + D-Fructose 6-phosphate <=> Sedoheptulose 7-phosphate + D-Glyceraldehyde 3-phosphate. Sedoheptulose 7-phosphate + D-Glyceraldehyde 3-phosphate <=> D-Erythrose 4-phosphate + D-Fructose 6-phosphate (R08575, EC 2.2.1.2). Catalysed by transaldolase: KWG56_04295, fsa (KWG56_15315).
Step 3: Sedoheptulose 7-phosphate + D-Glyceraldehyde 3-phosphate <=> D-Ribose 5-phosphate + D-Xylulose 5-phosphate (R01641, EC 2.2.1.1). Catalysed by transketolase: tkt.
Step 4: D-Xylulose 5-phosphate <=> D-Ribulose 5-phosphate. D-Ribulose 5-phosphate <=> D-Xylulose 5-phosphate (R01529, EC 5.1.3.1). Catalysed by ribulose-phosphate 3-epimerase: rpe (KWG56_14435).
Step 5: D-Ribulose 5-phosphate <=> D-Ribose 5-phosphate. D-Ribose 5-phosphate <=> D-Ribulose 5-phosphate (R01056, EC 5.3.1.6). Catalysed by ribose 5-phosphate isomerase A: rpiA (KWG56_04140).

Citrate cycle, first carbon oxidation, oxaloacetate => 2-oxoglutarate (module M00010, complete in this genome):
Step 1: Oxaloacetate + Acetyl-CoA => Citrate. Citrate + CoA <=> Acetyl-CoA + H2O + Oxaloacetate (R00351, EC 2.3.3.1). Catalysed by citrate synthase: gltA (KWG56_04815), KWG56_12460.
Step 2: Citrate => Isocitrate. Citrate <=> cis-Aconitate + H2O (R01325, EC 4.2.1.3). Catalysed by aconitate hydratase: acnA (KWG56_15975); aconitate hydratase 2 / 2-methylisocitrate dehydratase: acnB (KWG56_15995). Then: Isocitrate <=> cis-Aconitate + H2O (R01900, EC 4.2.1.3). Catalysed by aconitate hydratase: acnA; aconitate hydratase 2 / 2-methylisocitrate dehydratase: acnB. Alternatively: Citrate <=> Isocitrate (R01324, EC 4.2.1.3). Catalysed by aconitate hydratase: acnA; aconitate hydratase 2 / 2-methylisocitrate dehydratase: acnB.
Step 3: Isocitrate => 2-Oxoglutarate. Isocitrate + NADP+ <=> Oxalosuccinate + NADPH + H+ (R01899, EC 1.1.1.42). Catalysed by isocitrate dehydrogenase: KWG56_17640. Then: Oxalosuccinate <=> 2-Oxoglutarate + CO2 (R00268, EC 1.1.1.42). Catalysed by isocitrate dehydrogenase: KWG56_17640. Alternatively: Isocitrate + NADP+ <=> 2-Oxoglutarate + CO2 + NADPH + H+ (R00267, EC 1.1.1.42). Catalysed by isocitrate dehydrogenase: KWG56_17640.

Proline biosynthesis, glutamate => proline (module M00015, complete in this genome):
Step 1: L-Glutamate => L-Glutamyl 5-phosphate. ATP + L-Glutamate <=> ADP + L-Glutamyl 5-phosphate (R00239, EC 2.7.2.11). Catalysed by glutamate 5-kinase: proB (KWG56_11670).
Step 2: L-Glutamyl 5-phosphate => L-Glutamate 5-semialdehyde. L-Glutamate 5-semialdehyde + Orthophosphate + NADP+ <=> L-Glutamyl 5-phosphate + NADPH + H+ (R03313, EC 1.2.1.41). Catalysed by glutamate-5-semialdehyde dehydrogenase: KWG56_11675.
Step 3: L-Glutamate 5-semialdehyde => (S)-1-Pyrroline-5-carboxylate. L-Glutamate 5-semialdehyde <=> (S)-1-Pyrroline-5-carboxylate + H2O (R03314). Non-enzymatic.
Step 4: (S)-1-Pyrroline-5-carboxylate => L-Proline. L-Proline + NADP+ <=> (S)-1-Pyrroline-5-carboxylate + NADPH + H+ (R01251, EC 1.5.1.2). Catalysed by pyrroline-5-carboxylate reductase: KWG56_01050.

Arginine biosynthesis, ornithine => arginine (module M00844, complete in this genome):
Step 1: Carbamoyl phosphate + L-Ornithine => L-Citrulline. Carbamoyl phosphate + L-Ornithine <=> Orthophosphate + L-Citrulline (R01398, EC 2.1.3.3). Catalysed by ornithine carbamoyltransferase: argF (KWG56_13350).
Step 2: L-Citrulline + L-Aspartate => N-(L-Arginino)succinate. ATP + L-Citrulline + L-Aspartate <=> AMP + Diphosphate + N-(L-Arginino)succinate (R01954, EC 6.3.4.5). Catalysed by argininosuccinate synthase: KWG56_13525.
Step 3: N-(L-Arginino)succinate => L-Arginine + Fumarate. N-(L-Arginino)succinate <=> Fumarate + L-Arginine (R01086, EC 4.3.2.1). Catalysed by argininosuccinate lyase: argH (KWG56_13165).

Cysteine biosynthesis, serine => cysteine (module M00021, complete in this genome):
Step 1: L-Serine => O-Acetyl-L-serine. L-Serine + Acetyl-CoA <=> O-Acetyl-L-serine + CoA (R00586, EC 2.3.1.30). Catalysed by serine O-acetyltransferase: cysE (KWG56_06865).
Step 2: O-Acetyl-L-serine + Hydrogen sulfide => L-Cysteine. O-Acetyl-L-serine + Hydrogen sulfide <=> L-Cysteine + Acetate (R00897, EC 2.5.1.47). Catalysed by cysteine synthase: KWG56_01900, KWG56_07730, cysK (KWG56_10550).

Cysteine biosynthesis, homocysteine + serine => cysteine (module M00338, complete in this genome):
Step 1: L-Serine + L-Homocysteine => L-Cystathionine. L-Serine + L-Homocysteine <=> L-Cystathionine + H2O (R01290, EC 4.2.1.22). Catalysed by cystathionine beta-synthase: KWG56_06935.
Step 2: L-Cystathionine => L-Cysteine. L-Cystathionine + H2O <=> L-Cysteine + Ammonia + 2-Oxobutanoate (R01001, EC 4.4.1.1). Catalysed by cystathionine gamma-lyase: KWG56_06930.

Isoleucine biosynthesis, pyruvate => 2-oxobutanoate (module M00535, partly present):
Step 1: Pyruvate => (R)-2-Methylmalate. Reaction R07399. No gene is listed for this step.
Step 2: (R)-2-Methylmalate => 2-Methylmaleate. (R)-2-Methylmalate <=> 2-Methylmaleate + H2O (R03896, EC 4.2.1.35). Catalysed by 3-isopropylmalate/(R)-2-methylmalate dehydratase large subunit: leuC (KWG56_10275); 3-isopropylmalate/(R)-2-methylmalate dehydratase small subunit: leuD (KWG56_10270).
Step 3: 2-Methylmaleate => D-erythro-3-Methylmalate. 2-Methylmaleate + H2O <=> D-erythro-3-Methylmalate (R03898, EC 4.2.1.35). Catalysed by 3-isopropylmalate/(R)-2-methylmalate dehydratase large subunit: leuC; 3-isopropylmalate/(R)-2-methylmalate dehydratase small subunit: leuD.
Step 4: D-erythro-3-Methylmalate => 2-Oxobutanoate. 2-Oxobutanoate + CO2 + NADH + H+ <=> D-erythro-3-Methylmalate + NAD+ (R00994, EC 1.1.1.85). Catalysed by 3-isopropylmalate dehydrogenase: leuB (KWG56_10265).

Serine biosynthesis, glycerate-3P => serine (module M00020, partly present):
Step 1: 3-Phospho-D-glycerate <=> 3-Phosphonooxypyruvate. 3-Phospho-D-glycerate + NAD+ <=> 3-Phosphonooxypyruvate + NADH + H+ (R01513, EC 1.1.1.95). Catalysed by D-3-phosphoglycerate dehydrogenase / 2-oxoglutarate reductase: serA (KWG56_02240).
Step 2: 3-Phosphonooxypyruvate <=> O-Phospho-L-serine. O-Phospho-L-serine + 2-Oxoglutarate <=> 3-Phosphonooxypyruvate + L-Glutamate (R04173, EC 2.6.1.52). Catalysed by phosphoserine aminotransferase: KWG56_10355.
Step 3: O-Phospho-L-serine => L-Serine. Reaction R00582. No gene is listed for this step.

Further reactions:
* L-Threonine => 2-Oxobutanoate. L-Threonine <=> 2-Oxobutanoate + Ammonia (R00996, EC 4.3.1.19). Catalysed by threonine dehydratase: ilvA (KWG56_11210), KWG56_12500.
* L-Methionine => S-Adenosyl-L-methionine. Orthophosphate + Diphosphate + S-Adenosyl-L-methionine <=> ATP + L-Methionine + H2O (R00177, EC 2.5.1.6). Catalysed by S-adenosylmethionine synthetase: metK (KWG56_17525).
* S-Adenosyl-L-homocysteine => S-Ribosyl-L-homocysteine. S-Adenosyl-L-homocysteine + H2O <=> S-Ribosyl-L-homocysteine + Adenine (R00194, EC 3.2.2.9). Catalysed by adenosylhomocysteine nucleosidase: KWG56_08760.
* O-Phospho-L-homoserine => L-Threonine. O-Phospho-L-homoserine + H2O <=> L-Threonine + Orthophosphate (R01466, EC 4.2.3.1). Catalysed by threonine synthase: thrC (KWG56_11615).
* D-Fructose 1,6-bisphosphate <=> D-Glyceraldehyde 3-phosphate. D-Fructose 1,6-bisphosphate <=> Glycerone phosphate + D-Glyceraldehyde 3-phosphate (R01068, EC 4.1.2.13). Catalysed by fructose-bisphosphate aldolase, class II: fba (KWG56_10320).
* Prephenate => Phenylpyruvate. Prephenate <=> Phenylpyruvate + H2O + CO2 (R01373, EC 4.2.1.51). Catalysed by prephenate dehydratase: KWG56_06480.
* Phenylpyruvate => L-Phenylalanine. L-Phenylalanine + 2-Oxoglutarate <=> Phenylpyruvate + L-Glutamate (R00694, EC 2.6.1.1, 2.6.1.9). Catalysed by aspartate aminotransferase: KWG56_06415; histidinol-phosphate aminotransferase: hisC.
* 3-(4-Hydroxyphenyl)pyruvate => L-Tyrosine. L-Tyrosine + 2-Oxoglutarate <=> 3-(4-Hydroxyphenyl)pyruvate + L-Glutamate (R00734, EC 2.6.1.1, 2.6.1.9). Catalysed by aspartate aminotransferase: KWG56_06415; histidinol-phosphate aminotransferase: hisC.
* L-Arogenate => L-Phenylalanine. L-Arogenate <=> L-Phenylalanine + H2O + CO2 (R00691, EC 4.2.1.51). Catalysed by prephenate dehydratase: KWG56_06480.
* D-Ribose 5-phosphate => 5-Phospho-alpha-D-ribose 1-diphosphate. ATP + D-Ribose 5-phosphate <=> AMP + 5-Phospho-alpha-D-ribose 1-diphosphate (R01049, EC 2.7.6.1). Catalysed by ribose-phosphate pyrophosphokinase: KWG56_09380.
* 3-Methyl-2-oxobutanoic acid => alpha-Isopropylmalate. alpha-Isopropylmalate + CoA <=> Acetyl-CoA + 3-Methyl-2-oxobutanoic acid + H2O (R01213, EC 2.3.3.13). Catalysed by 2-isopropylmalate synthase: leuA (KWG56_12820).
* alpha-Isopropylmalate => (2R,3S)-3-Isopropylmalate. (2R,3S)-3-Isopropylmalate <=> alpha-Isopropylmalate (R10170, EC 4.2.1.33). Catalysed by 3-isopropylmalate/(R)-2-methylmalate dehydratase large subunit: leuC; 3-isopropylmalate/(R)-2-methylmalate dehydratase small subunit: leuD.
* (2R,3S)-3-Isopropylmalate => 4-Methyl-2-oxopentanoate. (2R,3S)-3-Isopropylmalate + NAD+ <=> 4-Methyl-2-oxopentanoate + CO2 + NADH + H+ (R10052, EC 1.1.1.85). Catalysed by 3-isopropylmalate dehydrogenase: leuB.
* L-Aspartate <=> Oxaloacetate. L-Aspartate + 2-Oxoglutarate <=> Oxaloacetate + L-Glutamate (R00355, EC 2.6.1.1). Catalysed by aspartate aminotransferase: KWG56_06415.
* L-Aspartate => L-Asparagine. ATP + L-Aspartate + L-Glutamine + H2O <=> AMP + Diphosphate + L-Asparagine + L-Glutamate (R00578, EC 6.3.5.4). Catalysed by asparagine synthase (glutamine-hydrolysing): KWG56_08170.
* L-Glutamate => L-Glutamine. ATP + L-Glutamate + Ammonia <=> ADP + Orthophosphate + L-Glutamine (R00253, EC 6.3.1.2). Catalysed by glutamine synthetase: glnA (KWG56_04960).
* L-Glutamine => L-Glutamate. 2 L-Glutamate + NADP+ <=> L-Glutamine + 2-Oxoglutarate + NADPH + H+ (R00114, EC 1.4.1.13). Catalysed by glutamate synthase (NADPH) large chain: gltB (KWG56_11690); glutamate synthase (NADPH) small chain: KWG56_11685.
* L-Threonine <=> Glycine. L-Threonine <=> Glycine + Acetaldehyde (R00751, EC 4.1.2.48). Catalysed by threonine aldolase: KWG56_03645.
* Glycine <=> L-Serine. 5,10-Methylenetetrahydrofolate + Glycine + H2O <=> Tetrahydrofolate + L-Serine (R00945, EC 2.1.2.1). Catalysed by glycine hydroxymethyltransferase: KWG56_05230, KWG56_11850.
* L-Serine => Pyruvate. L-Serine <=> Pyruvate + Ammonia (R00220, EC 4.3.1.17, 4.3.1.19). Catalysed by L-serine dehydratase: KWG56_11855; threonine dehydratase: ilvA, KWG56_12500.
* (S)-1-Pyrroline-5-carboxylate => L-Proline. L-Proline + NAD+ <=> (S)-1-Pyrroline-5-carboxylate + NADH + H+ (R01248, EC 1.5.1.2). Catalysed by pyrroline-5-carboxylate reductase: KWG56_01050.
* O-Phospho-L-serine => L-Cysteine. O-Phospho-L-serine + Hydrogen sulfide <=> L-Cysteine + Orthophosphate (R07274, EC 2.5.1.47). Catalysed by cysteine synthase: KWG56_01900, KWG56_07730, cysK.
* L-Phenylalanine => L-Tyrosine. Tetrahydrobiopterin + L-Phenylalanine + Oxygen <=> Dihydrobiopterin + L-Tyrosine + H2O (R01795, EC 1.14.16.1). Catalysed by phenylalanine-4-hydroxylase: phhA (KWG56_09135).
* L-Histidinol => L-Histidine. L-Histidinol + 2 NAD+ + H2O <=> L-Histidine + 2 NADH + 2 H+ (R01158, EC 1.1.1.23). Catalysed by histidinol dehydrogenase: hisD.
* L-Leucine <=> 4-Methyl-2-oxopentanoate. L-Leucine + 2-Oxoglutarate <=> 4-Methyl-2-oxopentanoate + L-Glutamate (R01090, EC 2.6.1.42). Catalysed by branched-chain amino acid aminotransferase: KWG56_01070, KWG56_10280.

Modules complete in this genome:
* Valine/isoleucine biosynthesis, pyruvate => valine / 2-oxobutanoate => isoleucine (M00019)
* Cysteine biosynthesis, serine => cysteine (M00021)
* Shikimate pathway, phosphoenolpyruvate + erythrose-4P => chorismate (M00022)
* Tryptophan biosynthesis, chorismate => tryptophan (M00023)
* Histidine biosynthesis, PRPP => histidine (M00026)
* Ornithine biosynthesis, glutamate => ornithine (M00028)
* Cysteine biosynthesis, homocysteine + serine => cysteine (M00338)
* Citrate cycle, first carbon oxidation, oxaloacetate => 2-oxoglutarate (M00010)
* Glycolysis, core module involving three-carbon compounds (M00002)
* PRPP biosynthesis, ribose-5P => PRPP (M00005)
* Pentose phosphate pathway, non-oxidative phase, fructose-6P => ribose-5P (M00007)
* Proline biosynthesis, glutamate => proline (M00015)
* Lysine biosynthesis, succinyl-DAP pathway, aspartate => lysine (M00016)
* Methionine biosynthesis, aspartate => homoserine => methionine (M00017)
* Threonine biosynthesis, aspartate => homoserine => threonine (M00018)
* Isoleucine biosynthesis, threonine => 2-oxobutanoate => isoleucine (M00570)
* Leucine biosynthesis, 2-oxoisovalerate => 2-oxoisocaproate (M00432)
* Arginine biosynthesis, ornithine => arginine (M00844)
